Reactions with no subsystem in Phocaeicola plebeius DSM 17135 (part 1 of 11)
Subsystem of communityA_484018_6_modelXA_1000569_4_model (LuisSoares/MMinte), a genome-scale metabolic model of Phocaeicola plebeius DSM 17135. It holds 1976 reactions and 1209 genes.

1. Propane 1 2 diol NAD oxidoreductase
   NAD + R 1 2 Propanediol <-> NADH + H + D Lactaldehyde  (cytosol_0)
   Genes: fig|484018.6.peg.1307

2. ATP phosphohydrolase
   H2O + ATP -> ADP + Phosphate + H  (cytosol_0)
   Genes: fig|484018.6.peg.2973

3. beta D Galactosyl 1 4 beta D glucosylceramide galactohydrolase
   H2O + LacCer <-> Galactose + Glucocerebroside  (cytosol_0)
   Genes: (fig|484018.6.peg.980) or (fig|484018.6.peg.460) or (fig|484018.6.peg.912) or (fig|484018.6.peg.3320) or (fig|484018.6.peg.1350) or (fig|484018.6.peg.1330) or (fig|484018.6.peg.1641) or (fig|484018.6.peg.1367) or (fig|484018.6.peg.471) or (fig|484018.6.peg.2830) or (fig|484018.6.peg.3286) or (fig|484018.6.peg.984) or (fig|484018.6.peg.3341) or (fig|484018.6.peg.1670) or (fig|484018.6.peg.895) or (fig|484018.6.peg.1214) or (fig|484018.6.peg.1363) or (fig|484018.6.peg.1640) or (fig|484018.6.peg.3290) or (fig|484018.6.peg.3306) or (fig|484018.6.peg.3415) or (fig|484018.6.peg.45) or (fig|484018.6.peg.979) or (fig|484018.6.peg.488) or (fig|484018.6.peg.2133)

4. Lactose galactohydrolase
   H2O + LACT <-> D Glucose + Galactose  (cytosol_0)
   Genes: ((fig|484018.6.peg.980) or (fig|484018.6.peg.460) or (fig|484018.6.peg.912) or (fig|484018.6.peg.3320) or (fig|484018.6.peg.1350) or (fig|484018.6.peg.1330) or (fig|484018.6.peg.1641) or (fig|484018.6.peg.1367) or (fig|484018.6.peg.471) or (fig|484018.6.peg.2830) or (fig|484018.6.peg.3286) or (fig|484018.6.peg.984) or (fig|484018.6.peg.3341) or (fig|484018.6.peg.1670) or (fig|484018.6.peg.895) or (fig|484018.6.peg.1214) or (fig|484018.6.peg.1363) or (fig|484018.6.peg.1640) or (fig|484018.6.peg.3290) or (fig|484018.6.peg.3306) or (fig|484018.6.peg.3415) or (fig|484018.6.peg.45) or (fig|484018.6.peg.979) or (fig|484018.6.peg.488) or (fig|484018.6.peg.2133)) or ((fig|484018.6.peg.980) or (fig|484018.6.peg.460) or (fig|484018.6.peg.912) or (fig|484018.6.peg.3320) or (fig|484018.6.peg.1350) or (fig|484018.6.peg.1330) or (fig|484018.6.peg.1641) or (fig|484018.6.peg.1367) or (fig|484018.6.peg.471) or (fig|484018.6.peg.2830) or (fig|484018.6.peg.3286) or (fig|484018.6.peg.984) or (fig|484018.6.peg.3341) or (fig|484018.6.peg.1670) or (fig|484018.6.peg.895) or (fig|484018.6.peg.1214) or (fig|484018.6.peg.1363) or (fig|484018.6.peg.1640) or (fig|484018.6.peg.3290) or (fig|484018.6.peg.3306) or (fig|484018.6.peg.3415) or (fig|484018.6.peg.45) or (fig|484018.6.peg.979) or (fig|484018.6.peg.488) or (fig|484018.6.peg.2133))

5. Amylomaltase maltotetraose
   Maltose + Maltotetraose <-> D Glucose + Maltopentaose  (cytosol_0)
   Genes: fig|484018.6.peg.1157

6. cellotriose glucohydrolase
   H2O + Cellotriose <-> D Glucose + CELB  (cytosol_0)
   Genes: fig|484018.6.peg.3382

7. 1 4 beta D Glucan glucohydrolase
   H2O + Cellopentaose <-> D Glucose + Cellotetraose  (cytosol_0)
   Genes: fig|484018.6.peg.3382

8. D Glucoside glucohydrolase
   H2O + D Glucoside <-> D Glucose + ROH  (cytosol_0)
   Genes: fig|484018.6.peg.976

9. sucrose sucrose 1 beta D fructosyltransferase
   2 Sucrose <-> D Glucose + 1F beta D Fructosylsucrose  (cytosol_0)
   Genes: fig|484018.6.peg.1560

10. 1 4 beta D Glucan glucohydrolase
   H2O + Celloheptaose <-> D Glucose + Cellohexaose  (cytosol_0)
   Genes: fig|484018.6.peg.3382

11. D Glucose 1 phosphate D glucose 1 phosphate 6 phosphotransferase
   2 H + 2 Glucose 1 phosphate <-> D Glucose + D glucose 1 6 biphosphate  (cytosol_0)
   Genes: (fig|484018.6.peg.322) or (fig|484018.6.peg.206)

12. Amylomaltase maltopentaose
   Maltose + Maltopentaose <-> D Glucose + Maltohexaose  (cytosol_0)
   Genes: fig|484018.6.peg.1157

13. D Glucose 1 phosphate D glucose 1 phosphate 6 phosphotransferase
   2 H + 2 Glucose 1 phosphate <-> D Glucose + alpha D glucose 1 6 biphosphate  (cytosol_0)
   Genes: (fig|484018.6.peg.322) or (fig|484018.6.peg.206)

14. beta D Glucosyl 2 coumarinate glucohydrolase
   H2O + beta D Glucosyl 2 coumarinate <-> D Glucose + 2 Coumarinate  (cytosol_0)
   Genes: fig|484018.6.peg.976

15. Amylomaltase maltotriose
   Maltose + Amylotriose <-> D Glucose + Maltotetraose  (cytosol_0)
   Genes: fig|484018.6.peg.1157

16. 1 4 beta D Glucan glucohydrolase
   H2O + Cellotetraose <-> D Glucose + Cellotriose  (cytosol_0)
   Genes: fig|484018.6.peg.3382

17. D glucose aldose ketose isomerase
   D Glucose <-> D Fructose  (cytosol_0)
   Genes: (fig|484018.6.peg.22) or (fig|484018.6.peg.1776)

18. ATP D fructose 6 phosphotransferase
   ATP + D Fructose <-> ADP + H + D fructose 6 phosphate  (cytosol_0)
   Genes: fig|484018.6.peg.3477

19. ATP D fructose 6 phosphate 1 phosphotransferase
   ATP + D fructose 6 phosphate <-> ADP + H + D fructose 1 6 bisphosphate  (cytosol_0)
   Genes: (fig|484018.6.peg.2897) or (fig|484018.6.peg.1554) or (fig|484018.6.peg.2855)

20. ATP D fructose 1 phosphate 6 phosphotransferase
   ATP + D fructose 1 phosphate <-> ADP + H + D fructose 1 6 bisphosphate  (cytosol_0)
   Genes: fig|484018.6.peg.2009

21. D Fructose 1 6 bisphosphate 1 phosphohydrolase
   H2O + D fructose 1 6 bisphosphate -> Phosphate + D fructose 6 phosphate  (cytosol_0)
   Genes: (fig|484018.6.peg.2622) or (fig|484018.6.peg.2028)

22. beta D Glucose 6 phosphate ketol isomerase
   beta D Glucose 6 phosphate <-> D fructose 6 phosphate  (cytosol_0)
   Genes: fig|484018.6.peg.1776

23. L glutamine D fructose 6 phosphate isomerase deaminating
   L Glutamine + D fructose 6 phosphate <-> L Glutamate + D Glucosamine phosphate  (cytosol_0)
   Genes: fig|484018.6.peg.3457

24. ATP L glutamate 5 phosphotransferase
   ATP + L Glutamate <-> ADP + L Glutamyl 5 phosphate  (cytosol_0)
   Genes: fig|484018.6.peg.3401

25. L glutamate 5 semialdehyde NADP 5 oxidoreductase phosphorylating
   NADPH + H + L Glutamyl 5 phosphate -> NADP + Phosphate + L Glutamate5 semialdehyde  (cytosol_0)
   Genes: fig|484018.6.peg.3324

26. R03314
   L Glutamate5 semialdehyde -> H2O + H + 1 Pyrroline 5 carboxylate  (cytosol_0)
   Genes: unknown gene

27. L Proline NADP 5 oxidoreductase
   NADP + L Proline <-> NADPH + 2 H + 1 Pyrroline 5 carboxylate  (cytosol_0)
   Genes: fig|484018.6.peg.3371

28. L Proline NAD 5 oxidoreductase
   NAD + L Proline <-> NADH + 2 H + 1 Pyrroline 5 carboxylate  (cytosol_0)
   Genes: fig|484018.6.peg.3371

29. L Ornithine 2 oxo acid aminotransferase
   L Glutamate + L Glutamate5 semialdehyde -> 2 Oxoglutarate + Ornithine  (cytosol_0)
   Genes: unknown gene

30. 5 Amino 2 oxopentanoate 2 oxoglutarate aminotransferase
   2 Oxoglutarate + L histidinol phosphate <-> L Glutamate + imidazole acetol phosphate  (cytosol_0)
   Genes: (fig|484018.6.peg.2029) and unknown gene

31. 10 Formyltetrahydrofolate L glutamate ligase ADP forming
   ATP + L Glutamate + 10 Formyltetrahydrofolate -> ADP + Phosphate + H + 10 Formyl THF L glutamate  (cytosol_0)
   Genes: (fig|484018.6.peg.2012) and (fig|484018.6.peg.2012)

32. L glutamate tRNAGlu ligase AMP forming
   ATP + L Glutamate + tRNA Glu -> PPi + AMP + H + L Glutamyl tRNA Glu  (cytosol_0)
   Genes: fig|484018.6.peg.1212

33. N2 Acetyl L ornithine 2 oxoglutarate aminotransferase
   2 Oxoglutarate + N Acetylornithine <-> L Glutamate + 2 Acetamido 5 oxopentanoate  (cytosol_0)
   Genes: (fig|484018.6.peg.3386) or (fig|484018.6.peg.1436)

34. L Isoleucine 2 oxoglutarate aminotransferase
   2 Oxoglutarate + L Isoleucine <-> L Glutamate + 3MOP  (cytosol_0)
   Genes: fig|484018.6.peg.2914

35. R05225
   4 H2O + 4 ATP + 4 L Glutamine + Adenosyl cobyrinate diamide <-> 4 ADP + 4 Phosphate + 4 L Glutamate + 4 H + Adenosylcobyric acid  (cytosol_0)
   Genes: fig|484018.6.peg.2989

36. L glutamate NAD oxidoreductase deaminating
   H2O + NAD + L Glutamate <-> NADH + NH3 + 2 Oxoglutarate + H  (cytosol_0)
   Genes: fig|484018.6.peg.1760

37. 2 oxoglutaramate amidohydrolase
   H2O + 2 Oxoglutaramate <-> NH3 + 2 Oxoglutarate  (cytosol_0)
   Genes: fig|484018.6.peg.2814

38. L tyrosine 2 oxoglutarate aminotransferase
   2 Oxoglutarate + L Tyrosine <-> L Glutamate + p hydroxyphenylpyruvate  (cytosol_0)
   Genes: ((fig|484018.6.peg.1417) or (fig|484018.6.peg.28) or (fig|484018.6.peg.2543) or (fig|484018.6.peg.1782)) or (fig|484018.6.peg.2543) or ((fig|484018.6.peg.2029) and unknown gene)

39. 5 Formyltetrahydrofolate L glutamate N formiminotransferase
   L Glutamate + 5 Formyltetrahydrofolate <-> H + Tetrahydrofolate + N Formyl L glutamate  (cytosol_0)
   Genes: fig|484018.6.peg.2771

40. 5 10 Methylenetetrahydrofolate glycine hydroxymethyltransferase
   H2O + Glycine + 5 10 Methylenetetrahydrofolate <-> L Serine + Tetrahydrofolate  (cytosol_0)
   Genes: fig|484018.6.peg.1462

41. acetyl CoA L serine O acetyltransferase
   Acetyl CoA + L Serine -> CoA + O Acetyl L serine  (cytosol_0)
   Genes: fig|484018.6.peg.1308

42. O3 acetyl L serine thiosulfate 2 amino 2 carboxyethyltransferase reducing L cysteine forming
   H2S2O3 + O Acetyl L serine + trdrd -> Acetate + H + Sulfite + L Cysteine + trdox  (cytosol_0)
   Genes: fig|484018.6.peg.141

43. N Acetyl beta alanine amidohydrolase
   H2O + N Acetyl beta alanine <-> Acetate + beta Alanine  (cytosol_0)
   Genes: (fig|484018.6.peg.1145) or (fig|484018.6.peg.1144)

44. ATP acetate phosphotransferase
   ATP + Acetate <-> ADP + Acetylphosphate  (cytosol_0)
   Genes: fig|484018.6.peg.205

45. acetyl CoA phosphate acetyltransferase
   Phosphate + Acetyl CoA <-> CoA + Acetylphosphate  (cytosol_0)
   Genes: fig|484018.6.peg.204

46. N Acetyl D glucosamine 6 phosphate amidohydrolase
   H2O + N Acetyl D glucosamine 6 phosphate <-> Acetate + D Glucosamine phosphate  (cytosol_0)
   Genes: (fig|484018.6.peg.1145) or (fig|484018.6.peg.1144)

47. 3 hydroxy 3 4 methylpent 3 en 1 ylglutaryl CoA acetate lyase 7 methyl 3 oxooct 6 enoyl CoA forming
   3 Hydroxy 3 4 methylpent 3 en 1 ylglutaryl CoA <-> Acetate + 7 Methyl 3 oxo 6 octenoyl CoA  (cytosol_0)
   Genes: (fig|484018.6.peg.841) or (fig|484018.6.peg.1287)

48. N2 Acetyl L ornithine amidohydrolase
   H2O + N Acetylornithine <-> Acetate + Ornithine  (cytosol_0)
   Genes: fig|484018.6.peg.1183

49. N Acetyl D glucosamine amidohydrolase
   H2O + N Acetyl D glucosamine <-> Acetate + GLUM  (cytosol_0)
   Genes: fig|484018.6.peg.2814

50. L ornithine carboxy lyase putrescine forming
   Ornithine + H -> CO2 + Putrescine  (cytosol_0)
   Genes: fig|484018.6.peg.2083

51. Spermidine synthase
   S Adenosyl L methionine + Putrescine -> CO2 + 5 Methylthioadenosine + Spermidine  (cytosol_0)
   Genes: unknown gene

52. Methylthioadenosine methylthioribohydrolase
   H2O + 5 Methylthioadenosine <-> Adenine + 5 Methylthio D ribose  (cytosol_0)
   Genes: (fig|484018.6.peg.910) and (fig|484018.6.peg.910)

53. AMP phosphoribohydrolase
   H2O + AMP <-> ribose 5 phosphate + Adenine  (cytosol_0)
   Genes: fig|484018.6.peg.316

54. ATP D ribose 5 phosphate 1 phosphotransferase
   ATP + H + ribose 5 phosphate <-> ADP + Ribose 1 5 bisphosphate  (cytosol_0)
   Genes: fig|484018.6.peg.42

55. D ribose 5 phosphate aldose ketose isomerase
   ribose 5 phosphate <-> D Ribulose5 phosphate  (cytosol_0)
   Genes: fig|484018.6.peg.2118

56. D ribulose 5 phosphate formate lyase L 3 4 dihydroxybutan 2 one 4 phosphate forming
   D Ribulose5 phosphate -> Formate + H + 3 4 dihydroxy 2 butanone4 phosphate  (cytosol_0)
   Genes: (fig|484018.6.peg.26) and (fig|484018.6.peg.26)

57. Formate dihydrofolate ligase ADP forming
   ATP + Formate + Dihydrofolate <-> ADP + Phosphate + 10 Formyldihydrofolate  (cytosol_0)
   Genes: fig|484018.6.peg.2823

58. formamidopyrimidine nucleoside triphosphate amidohydrolase
   H2O + Formamidopyrimidine nucleoside triphosphate <-> Formate + H + 2 5 Diaminopyrimidine nucleoside triphosphate  (cytosol_0)
   Genes: (fig|484018.6.peg.184) or (fig|484018.6.peg.3485)

59. propanoyl CoA formate C propanoyltransferase
   CoA + 2 Oxobutyrate <-> Formate + Propionyl CoA  (cytosol_0)
   Genes: fig|484018.6.peg.1802

60. Formate tetrahydrofolate ligase ADP forming
   ATP + Formate + Tetrahydrofolate <-> ADP + Phosphate + 10 Formyltetrahydrofolate  (cytosol_0)
   Genes: fig|484018.6.peg.351

61. 5 10 Methenyltetrahydrofolate 5 hydrolase decyclizing
   H2O + 5 10 Methenyltetrahydrofolate <-> H + 10 Formyltetrahydrofolate  (cytosol_0)
   Genes: (fig|484018.6.peg.351) or ((fig|484018.6.peg.1742) and (fig|484018.6.peg.1742))

62. 10 Formyltetrahydrofolate 5 phosphoribosyl 5 amino 4 imidazolecarboxamide formyltransferase
   10 Formyltetrahydrofolate + AICAR <-> Tetrahydrofolate + FAICAR  (cytosol_0)
   Genes: ((fig|484018.6.peg.2217) or (fig|484018.6.peg.2220)) and ((fig|484018.6.peg.2217) or (fig|484018.6.peg.2220))

63. 5 Methyltetrahydrofolate L homocysteine S methyltransferase
   Homocysteine + 5 Methyltetrahydrofolate <-> L Methionine + Tetrahydrofolate  (cytosol_0)
   Genes: (fig|484018.6.peg.1823) or (fig|484018.6.peg.1711)

64. ATP L methionine S adenosyltransferase
   H2O + ATP + L Methionine -> Phosphate + PPi + S Adenosyl L methionine + H  (cytosol_0)
   Genes: fig|484018.6.peg.1001

65. Biotin synthase
   S Adenosyl L methionine + S + Dethiobiotin -> L Methionine + H + BIOT + 5 Deoxyadenosine  (cytosol_0)
   Genes: fig|484018.6.peg.2097

66. L methionine oxidized thioredoxin S oxidoreductase
   H2O + L Methionine + trdox <-> L Methionine S oxide + trdrd  (cytosol_0)
   Genes: fig|484018.6.peg.1566

67. 2 Deoxyuridine 5 triphosphate oxydized thioredoxin 2 oxidoreductase
   CTP + trdrd -> H2O + dCTP + trdox  (cytosol_0)
   Genes: fig|484018.6.peg.3432

68. ATP dCDP phosphotransferase
   ATP + dCDP <-> ADP + dCTP  (cytosol_0)
   Genes: fig|484018.6.peg.3215

69. dCTP cytidine 5 phosphotransferase
   dCTP + Cytidine <-> CMP + H + dCDP  (cytosol_0)
   Genes: (fig|484018.6.peg.2034) or (fig|484018.6.peg.2583)

70. ATP dCMP phosphotransferase
   ATP + H + dCMP <-> ADP + dCDP  (cytosol_0)
   Genes: (fig|484018.6.peg.1813) or (fig|484018.6.peg.2653) or (fig|484018.6.peg.2853)

71. dCTP uridine 5 phosphotransferase
   Uridine + dCTP <-> H + UMP + dCDP  (cytosol_0)
   Genes: (fig|484018.6.peg.2034) or (fig|484018.6.peg.2583)

72. dATP uridine 5 phosphotransferase
   dATP + Uridine <-> H + UMP + dADP  (cytosol_0)
   Genes: (fig|484018.6.peg.2034) or (fig|484018.6.peg.2583)

73. UDPMurAcoyl L Ala D gamma Glu L Lys D Ala D Ala undecaprenyl phosphate phospho N acetylmuramoyl pentapeptide transferase
   Undecaprenylphosphate + UDPMurAcoyl L Ala D gamma Glu L Lys D Ala D Ala <-> UMP + MurAcoyl L Ala D gamma Glu L Lys D Ala D Ala diphospho undecaprenol  (cytosol_0)
   Genes: fig|484018.6.peg.1170

74. dTTP uridine 5 phosphotransferase
   Uridine + TTP <-> H + UMP + dTDP  (cytosol_0)
   Genes: (fig|484018.6.peg.2034) or (fig|484018.6.peg.2583)

75. Uridine 5 monophosphate phosphohydrolase
   H2O + UMP -> Phosphate + Uridine  (cytosol_0)
   Genes: (fig|484018.6.peg.39) or (fig|484018.6.peg.2680) or (fig|484018.6.peg.40)

76. UTP uridine 5 phosphotransferase
   UTP + Uridine <-> UDP + H + UMP  (cytosol_0)
   Genes: (fig|484018.6.peg.2034) or (fig|484018.6.peg.2583)

77. dGTP uridine 5 phosphotransferase
   dGTP + Uridine <-> H + UMP + dGDP  (cytosol_0)
   Genes: (fig|484018.6.peg.2034) or (fig|484018.6.peg.2583)

78. GTP uridine 5 phosphotransferase
   GTP + Uridine <-> GDP + H + UMP  (cytosol_0)
   Genes: (fig|484018.6.peg.2034) or (fig|484018.6.peg.3296) or (fig|484018.6.peg.2583)

79. ATP UMP phosphotransferase
   ATP + H + UMP <-> ADP + UDP  (cytosol_0)
   Genes: (fig|484018.6.peg.1082) or (fig|484018.6.peg.3421)

80. ATP uridine 5 phosphotransferase
   ATP + Uridine <-> ADP + H + UMP  (cytosol_0)
   Genes: (fig|484018.6.peg.2034) or (fig|484018.6.peg.3296) or (fig|484018.6.peg.2583)

81. UDP N acetylmuramoyl L alanyl gamma D glutamyl meso 2 6 diaminopimeloyl D alanyl D alanine undecaprenyl phosphate phospho N acetylmuramoyl pentapeptide transferase
   Undecaprenylphosphate + UDP N acetylmuramoyl L alanyl D glutamyl 6 carboxy L lysyl D alanyl D alanine <-> UMP + Undecaprenyl diphospho N acetylmuramoyl L alanyl D glutamyl meso 2 6 diaminopimeloyl D alanyl D alanine  (cytosol_0)
   Genes: fig|484018.6.peg.1170

82. dUTP uridine 5 phosphotransferase
   Uridine + dUTP <-> H + UMP + dUDP  (cytosol_0)
   Genes: (fig|484018.6.peg.2034) or (fig|484018.6.peg.2583)

83. ITP uridine 5 phosphotransferase
   ITP + Uridine <-> H + IDP + UMP  (cytosol_0)
   Genes: (fig|484018.6.peg.2034) or (fig|484018.6.peg.3296) or (fig|484018.6.peg.2583)

84. ITP oxaloacetate carboxy lyase adding ITP phosphoenolpyruvate forming
   Oxaloacetate + ITP <-> CO2 + Phosphoenolpyruvate + IDP  (cytosol_0)
   Genes: fig|484018.6.peg.331

85. phosphoenolpyruvate D arabinose 5 phosphate C 1 carboxyvinyltransferase phosphate hydrolysing 2 carboxy 2 oxoethyl forming
   H2O + Phosphoenolpyruvate + D Arabinose5 phosphate -> Phosphate + 3 Deoxy D manno octulosonate8 phosphate  (cytosol_0)
   Genes: fig|484018.6.peg.2487

86. 3 Deoxy D manno octulosonate 8 phosphate 8 phosphohydrolase
   H2O + 3 Deoxy D manno octulosonate8 phosphate -> Phosphate + KDO  (cytosol_0)
   Genes: fig|484018.6.peg.2747

87. CTP 3 deoxy D manno octulosonate cytidylyltransferase
   CTP + KDO -> PPi + H + CMP KDO  (cytosol_0)
   Genes: (fig|484018.6.peg.3053) or (fig|484018.6.peg.2208)

88. CMP 3 deoxy D manno oct 2 ulosonate KDO lipid IVA 3 deoxy D manno oct 2 ulosonate transferase
   CMP KDO + KDO lipid IVA -> CMP + H + kdo2 lipid iva  (cytosol_0)
   Genes: unknown gene

89. R05146
   kdo2 lipid iva + Dodecanoyl ACP -> Lauroyl KDO2 lipid IVA + ACP  (cytosol_0)
   Genes: fig|484018.6.peg.1542

90. R05075
   Lauroyl KDO2 lipid IVA + Myristoyl ACP -> kdo2 lipid a + ACP  (cytosol_0)
   Genes: unknown gene

91. RXN0 5118c
   3 H + kdo2 lipid a + ADP L glycero D manno heptose -> ADP + heptosyl kdo2 lipidA  (cytosol_0)
   Genes: unknown gene

92. RXN0 5061c
   ADP L glycero D manno heptose + heptosyl kdo2 lipidA -> ADP + heptosyl heptosyl kdo2 lipidA  (cytosol_0)
   Genes: unknown gene

93. LPS heptose kinase I LPS core synthesis
   ATP + heptosyl heptosyl kdo2 lipidA -> ADP + 4 H + phospho heptosyl heptosyl kdo2 lipidA  (cytosol_0)
   Genes: unknown gene

94. heptosyltransferase III LPS core synthesis
   ADP L glycero D manno heptose + phospho heptosyl heptosyl kdo2 lipidA -> ADP + heptosyl phospho heptosyl heptosyl kdo2 lipidA  (cytosol_0)
   Genes: unknown gene

95. LPS heptose kinase II LPS core synthesis
   ATP + heptosyl phospho heptosyl heptosyl kdo2 lipidA -> ADP + H + phospho heptosyl phospho heptosyl heptosyl kdo2 lipidA  (cytosol_0)
   Genes: unknown gene

96. 3 deoxy D manno octulosonic acid transferase III LPS core biosynthesis
   CMP KDO + phospho heptosyl phospho heptosyl heptosyl kdo2 lipidA -> CMP + H + kdo phospho heptosyl phospho heptosyl heptosyl kdo2 lipidA  (cytosol_0)
   Genes: unknown gene

97. rhamnosyltransferase I LPS core biosynthesis
   4 H + dTDP rhamnose + kdo phospho heptosyl phospho heptosyl heptosyl kdo2 lipidA -> dTDP + inner core oligosaccharide lipid A  (cytosol_0)
   Genes: unknown gene

98. dTDP 3 dimethylamino 3 4 6 trideoxy alpha D glucopyranose 10 deoxymethynolide 3 dimethylamino 4 6 dideoxy alpha D glucosyltransferase
   dTDP D desosamine + 10 Deoxymethynolide <-> dTDP + YC 17  (cytosol_0)
   Genes: fig|484018.6.peg.3383

99. NAD kinase dTTP
   NAD + TTP <-> NADP + H + dTDP  (cytosol_0)
   Genes: fig|484018.6.peg.3407

100. dTDP 3 dimethylamino 3 4 6 trideoxy alpha D glucopyranose narbonolide 3 dimethylamino 4 6 dideoxy alpha D glucosyltransferase
   dTDP D desosamine + Narbonolide <-> dTDP + Narbomycin  (cytosol_0)
   Genes: fig|484018.6.peg.3383

101. dTTP cytidine 5 phosphotransferase
   TTP + Cytidine <-> CMP + H + dTDP  (cytosol_0)
   Genes: (fig|484018.6.peg.2034) or (fig|484018.6.peg.2583)

102. ATP dTDP phosphotransferase
   ATP + dTDP <-> ADP + TTP  (cytosol_0)
   Genes: fig|484018.6.peg.3215

103. dTTP alpha D glucose 1 phosphate thymidylyltransferase
   Glucose 1 phosphate + TTP <-> PPi + dTDPglucose  (cytosol_0)
   Genes: (fig|484018.6.peg.624) or (fig|484018.6.peg.2587)

104. dTDPglucose 4 6 hydro lyase
   dTDPglucose -> H2O + dTDP 4 oxo 6 deoxy D glucose  (cytosol_0)
   Genes: (fig|484018.6.peg.1714) or (fig|484018.6.peg.627)

105. dTDP 4 dehydro 6 deoxy D glucose 3 5 epimerase
   dTDP 4 oxo 6 deoxy D glucose <-> dTDP 4 oxo L rhamnose  (cytosol_0)
   Genes: (fig|484018.6.peg.625) or (fig|484018.6.peg.2588)

106. dTDP 6 deoxy L mannose NADP 4 oxidoreductase
   NADP + dTDP rhamnose <-> NADPH + H + dTDP 4 oxo L rhamnose  (cytosol_0)
   Genes: ((fig|484018.6.peg.626) or (fig|484018.6.peg.543) or (fig|484018.6.peg.2919)) or ((fig|484018.6.peg.626) or (fig|484018.6.peg.543) or (fig|484018.6.peg.2919))

107. GramNegativeBiomass auto biomass
   35.5403 H2O + 40.1102 ATP + 0.00309647 NAD + 0.00309647 NADP + 0.00309647 CoA + 0.00309647 FAD + 0.00309647 Pyridoxal phosphate + 0.00309647 S Adenosyl L methionine + 0.219088 L Glutamate + 0.00309647 Heme + 0.00309647 Mn2 + 0.50987 Glycine + 0.00309647 Zn2 + 0.427934 L Alanine + 0.135407 GTP + 0.285438 L Lysine + 0.200831 L Aspartate + 0.00309647 GSH + 0.00309647 Sulfate + 0.246697 L Arginine + 0.0841036 CTP + 0.219088 L Glutamine + 0.179456 L Serine + 0.00309647 TPP + 0.00309647 Cu2 + 0.127801 L Methionine + 0.0908319 UTP + 0.00309647 Ca2 + 0.0472019 L Tryptophan + 0.154519 L Phenylalanine + 0.120677 L Tyrosine + 0.0761465 L Cysteine + 0.00309647 Tetrahydrofolate + 0.00309647 Cl + 0.375389 L Leucine + 0.0178481 dATP + 0.00309647 Putrescine + 0.0792636 L Histidine + 0.184355 L Proline + 0.200831 L Asparagine + 0.00309647 Co2 + 0.352233 L Valine + 0.211073 L Threonine + 0.00309647 Calomide + 0.00309647 10 Formyltetrahydrofolate + 0.00309647 K + 0.00309647 Riboflavin + 0.0141952 dGTP + 0.00309647 Mg + 0.00309647 Spermidine + 0.241799 L Isoleucine + 0.00309647 5 Methyltetrahydrofolate + 0.0141952 dCTP + 0.0178481 TTP + 0.00309647 Siroheme + 0.0250106 Bactoprenyl diphosphate + 0.00309647 Fe2 + 0.00309647 fe3 + 0.00309647 ACP + 0.00309647 2 Demethylmenaquinone 8 + 0.0250106 core oligosaccharide lipid A + 0.00309647 Menaquinone 8 + 0.010648 phosphatidylethanolamine dioctadecanoyl + 0.010648 Phosphatidylglycerol dioctadecanoyl + 0.00309647 Ubiquinone 8 + 0.0250106 Peptidoglycan polymer n subunits + 0.010648 Diisoheptadecanoylphosphatidylethanolamine + 0.010648 Dianteisoheptadecanoylphosphatidylethanolamine + 0.010648 Diisoheptadecanoylphosphatidylglycerol + 0.010648 Dianteisoheptadecanoylphosphatidylglycerol + 0.010648 Stearoylcardiolipin B subtilis + 0.010648 Isoheptadecanoylcardiolipin B subtilis + 0.010648 Anteisoheptadecanoylcardiolipin B subtilis + Protein biosynthesis + DNA replication + RNA transcription -> 40 ADP + 39.9969 Phosphate + 0.484605 PPi + 40 H + 0.00309647 Dimethylbenzimidazole + 0.00309647 Cobinamide + Biomass + 0.00309647 apo ACP + 0.0250106 Peptidoglycan polymer n 1 subunits  (cytosol_0)

108. Nicotinate nucleotide dimethylbenzimidazole phospho D ribosyltransferase
   Nicotinate ribonucleotide + Dimethylbenzimidazole <-> H + Niacin + alpha Ribazole 5 phosphate  (cytosol_0)
   Genes: fig|484018.6.peg.2987

109. Nicotinate D ribonucleoside orthophosphate ribosyltransferase
   Phosphate + Nicotinate D ribonucleoside <-> H + Niacin + Ribose 1 phosphate  (cytosol_0)
   Genes: (fig|484018.6.peg.1515) or (fig|484018.6.peg.423)

110. Nicotinate D ribonucleotide diphosphate phosphoribosyltransferase
   PPi + Nicotinate ribonucleotide <-> PRPP + Niacin  (cytosol_0)
   Genes: fig|484018.6.peg.1560

111. IMP diphosphate phospho D ribosyltransferase
   PRPP + HYXN -> PPi + H + IMP  (cytosol_0)
   Genes: fig|484018.6.peg.1083

112. IMP L aspartate ligase GDP forming
   GTP + L Aspartate + IMP -> Phosphate + GDP + 2 H + Adenylosuccinate  (cytosol_0)
   Genes: fig|484018.6.peg.2160

113. N6 1 2 dicarboxyethylAMP AMP lyase fumarate forming
   Adenylosuccinate <-> AMP + Fumarate  (cytosol_0)
   Genes: (fig|484018.6.peg.3343) or (fig|484018.6.peg.3343)

114. 2 Nomega L argininosuccinate arginine lyase fumarate forming
   L Argininosuccinate <-> L Arginine + Fumarate  (cytosol_0)
   Genes: fig|484018.6.peg.823

115. R05465
   L Arginine + Glyceraldehyde3 phosphate <-> Phosphate + H + L N2 2 Carboxyethylarginine  (cytosol_0)
   Genes: fig|484018.6.peg.3425

116. L arginine carboxy lyase agmatine forming
   L Arginine + H -> CO2 + Agmatine  (cytosol_0)
   Genes: fig|484018.6.peg.1221

117. Agmatine iminohydrolase
   H2O + Agmatine -> NH3 + N Carbamoylputrescine  (cytosol_0)
   Genes: fig|484018.6.peg.226

118. L Arginine amidinohydrolase
   H2O + L Arginine -> Ornithine + Urea  (cytosol_0)
   Genes: fig|484018.6.peg.2913

119. L Citrulline N5 carbamoyldihydrolase
   H2O + 2 H + Citrulline <-> CO2 + NH3 + Ornithine  (cytosol_0)
   Genes: fig|484018.6.peg.2718

120. Biuret amidohydrolase
   H2O + H + Biuret <-> CO2 + NH3 + Urea  (cytosol_0)
   Genes: fig|484018.6.peg.1382

121. Urea amidohydrolase
   H2O + 2 H + Urea -> CO2 + 2 NH3  (cytosol_0)
   Genes: fig|484018.6.peg.225

122. fumarate reductase
   Fumarate + Menaquinol 8 <-> Succinate + Menaquinone 8  (cytosol_0)
   Genes: (fig|484018.6.peg.950) or ((fig|484018.6.peg.949) and (fig|484018.6.peg.950))

123. fumarate reductase
   Fumarate + 2 Demethylmenaquinol 8 <-> Succinate + 2 Demethylmenaquinone 8  (cytosol_0)
   Genes: (fig|484018.6.peg.950) or ((fig|484018.6.peg.949) and (fig|484018.6.peg.950))

124. fumarate reductase complex ie FRD involved in anaerobic respiration repressed in aerobic respiration
   Succinate + Ubiquinone 8 <-> Fumarate + Ubiquinol 8  (cytosol_0)
   Genes: (fig|484018.6.peg.950) or ((fig|484018.6.peg.949) and (fig|484018.6.peg.950))

125. S malate hydro lyase fumarate forming
   L Malate <-> H2O + Fumarate  (cytosol_0)
   Genes: fig|484018.6.peg.77

126. 1 5 Phosphoribosyl 5 amino 4 N succinocarboxamide imidazole AMP lyase
   SAICAR <-> H + Fumarate + AICAR  (cytosol_0)
   Genes: (fig|484018.6.peg.3343) or (fig|484018.6.peg.3343)

127. Succinate acceptor oxidoreductase
   Fumarate + FADH2 -> FAD + Succinate + H  (cytosol_0)
   Genes: (fig|484018.6.peg.949) and unknown gene and (fig|484018.6.peg.950)

128. quinone reductase
   NADH + H + 2 Demethylmenaquinone 8 -> NAD + 2 Demethylmenaquinol 8  (cytosol_0)
   Genes: fig|484018.6.peg.2636

129. S adenosylmethione 2 demethylmenaquinone methyltransferase
   S Adenosyl L methionine + 2 Demethylmenaquinone 8 -> S Adenosyl homocysteine + H + Menaquinone 8  (cytosol_0)
   Genes: unknown gene

130. R07481
   S Adenosyl L methionine + Cycloartenol <-> S Adenosyl homocysteine + H + 24 Methylenecycloartanol  (cytosol_0)
   Genes: (fig|484018.6.peg.2398) or (fig|484018.6.peg.2799)

131. S Adenosyl L homocysteine homocysteinylribohydrolase
   H2O + S Adenosyl homocysteine <-> Adenine + S Ribosylhomocysteine  (cytosol_0)
   Genes: (fig|484018.6.peg.910) and (fig|484018.6.peg.910)

132. ATP 3 dephospho CoA 5 triphosphoribosyltransferase
   ATP + Dephospho CoA <-> Adenine + 2 5 triphosphoribosyl 3 dephospho CoA  (cytosol_0)
   Genes: fig|484018.6.peg.1510

133. AMP diphosphate phospho D ribosyltransferase
   PRPP + Adenine -> PPi + AMP + H  (cytosol_0)
   Genes: fig|484018.6.peg.960

134. Adenosine phosphate alpha D ribosyltransferase
   Phosphate + Adenosine <-> Adenine + Ribose 1 phosphate  (cytosol_0)
   Genes: (fig|484018.6.peg.1515) or (fig|484018.6.peg.423)

135. Deoxyadenosine orthophosphate ribosyltransferase
   Phosphate + Deoxyadenosine <-> Adenine + deoxyribose 1 phosphate  (cytosol_0)
   Genes: (fig|484018.6.peg.1515) or (fig|484018.6.peg.423)

136. Deoxyguanosine orthophosphate ribosyltransferase
   Phosphate + Deoxyguanosine <-> Guanine + deoxyribose 1 phosphate  (cytosol_0)
   Genes: (fig|484018.6.peg.1515) or (fig|484018.6.peg.423)

137. guanosine phosphate alpha D ribosyltransferase
   Phosphate + Guanosine <-> Guanine + Ribose 1 phosphate  (cytosol_0)
   Genes: (fig|484018.6.peg.1515) or (fig|484018.6.peg.423)

138. GMP diphosphate 5 phospho alpha D ribosyltransferase
   PRPP + Guanine -> PPi + H + GMP  (cytosol_0)
   Genes: fig|484018.6.peg.1083

139. Guanosine 5 monophosphate phosphohydrolase
   H2O + GMP -> Phosphate + Guanosine  (cytosol_0)
   Genes: (fig|484018.6.peg.39) or (fig|484018.6.peg.2680) or (fig|484018.6.peg.40)

140. Guanosine aminohydrolase
   H2O + H + Guanosine <-> NH3 + Xanthosine  (cytosol_0)
   Genes: fig|484018.6.peg.2086

141. Xanthosine orthophosphate ribosyltransferase
   Phosphate + Xanthosine <-> XAN + Ribose 1 phosphate  (cytosol_0)
   Genes: (fig|484018.6.peg.1515) or (fig|484018.6.peg.423)

142. XMP pyrophosphate phosphoribosyltransferase
   PRPP + XAN -> PPi + H + XMP  (cytosol_0)
   Genes: (fig|484018.6.peg.1083) or (fig|484018.6.peg.1193)

143. Xanthosine 5 phosphate phosphohydrolase
   H2O + XMP -> Phosphate + Xanthosine  (cytosol_0)
   Genes: (fig|484018.6.peg.39) or (fig|484018.6.peg.2680) or (fig|484018.6.peg.40)

144. IMP NAD oxidoreductase
   H2O + NAD + IMP <-> NADH + H + XMP  (cytosol_0)
   Genes: fig|484018.6.peg.109

145. inosine phosphate alpha D ribosyltransferase
   Phosphate + Inosine <-> HYXN + Ribose 1 phosphate  (cytosol_0)
   Genes: (fig|484018.6.peg.1515) or (fig|484018.6.peg.423)

146. Deoxyinosine orthophosphate ribosyltransferase
   Phosphate + Deoxyinosine <-> HYXN + deoxyribose 1 phosphate  (cytosol_0)
   Genes: (fig|484018.6.peg.1515) or (fig|484018.6.peg.423)

147. deoxyuridine orthophosphate 2 deoxy D ribosyltransferase
   Phosphate + Deoxyuridine <-> Uracil + deoxyribose 1 phosphate  (cytosol_0)
   Genes: (fig|484018.6.peg.1515) or (fig|484018.6.peg.423)

148. uracil hydro lyase adding D ribose 5 phosphatepseudouridine 5 phosphate forming
   Uracil + ribose 5 phosphate -> H2O + Pseudouridine 5 phosphate  (cytosol_0)
   Genes: ((fig|484018.6.peg.2720) and (fig|484018.6.peg.998)) or unknown genes and (fig|484018.6.peg.2072) and (fig|484018.6.peg.3330) and unknown gene and (fig|484018.6.peg.3344))

149. UMP diphosphate phospho alpha D ribosyltransferase
   Uracil + PRPP -> PPi + H + UMP  (cytosol_0)
   Genes: (fig|484018.6.peg.1510) and unknown gene

150. N Ribosylnicotinamide orthophosphate ribosyltransferase
   Phosphate + N Ribosylnicotinamide <-> H + Nicotinamide + Ribose 1 phosphate  (cytosol_0)
   Genes: (fig|484018.6.peg.1515) or (fig|484018.6.peg.423)

151. D Ribose 1 5 phosphomutase
   Ribose 1 phosphate <-> ribose 5 phosphate  (cytosol_0)
   Genes: fig|484018.6.peg.1775

152. ATP D ribose 5 phosphotransferase
   ATP + D Ribose <-> ADP + H + ribose 5 phosphate  (cytosol_0)
   Genes: (fig|484018.6.peg.3275) or (fig|484018.6.peg.2360)

153. ATP D ribose 5 phosphate diphosphotransferase
   ATP + ribose 5 phosphate <-> AMP + H + PRPP  (cytosol_0)
   Genes: fig|484018.6.peg.3079

154. 1 5 phospho D ribosyl ATP diphosphate phospho alpha D ribosyl transferase
   ATP + PRPP -> PPi + H + Phosphoribosyl ATP  (cytosol_0)
   Genes: fig|484018.6.peg.2031

155. Phosphoribosyl ATP pyrophosphohydrolase
   H2O + Phosphoribosyl ATP -> PPi + 2 H + Phosphoribosyl AMP  (cytosol_0)
   Genes: (fig|484018.6.peg.2086) and (fig|484018.6.peg.2086)

156. 1 5 phospho D ribosyl AMP 1 6 hydrolase
   H2O + Phosphoribosyl AMP <-> phosphoribosylformiminoaicar phosphate  (cytosol_0)
   Genes: (fig|484018.6.peg.2086) and (fig|484018.6.peg.2086)

157. N 5 Phospho D ribosylformimino 5 amino 1 5 phospho D ribosyl 4 imidazolecarboxamide ketol isomerase
   H + phosphoribosylformiminoaicar phosphate <-> phosphoribulosylformimino AICAR phosphate  (cytosol_0)
   Genes: fig|484018.6.peg.2088

158. R04558
   L Glutamine + phosphoribulosylformimino AICAR phosphate -> L Glutamate + 2 H + D erythro imidazol glycerol phosphate + AICAR  (cytosol_0)
   Genes: (fig|484018.6.peg.2087) and (fig|484018.6.peg.2089)

159. methionyl aminopeptidase
   H2O + gly glu L <-> L Glutamate + Glycine  (cytosol_0)
   Genes: (fig|484018.6.peg.855) or (fig|484018.6.peg.280)

160. L Glutamate ammonia ligase ADP forming
   ATP + NH3 + L Glutamate -> ADP + Phosphate + L Glutamine + H  (cytosol_0)
   Genes: (fig|484018.6.peg.2620) or (fig|484018.6.peg.1945)

161. L aspartate L glutamine amido ligase AMP forming
   H2O + ATP + L Aspartate + L Glutamine -> PPi + AMP + L Glutamate + 2 H + L Asparagine  (cytosol_0)
   Genes: fig|484018.6.peg.1936

162. methionyl aminopeptidase
   H2O + ala L glu L <-> L Glutamate + L Alanine  (cytosol_0)
   Genes: (fig|484018.6.peg.855) or (fig|484018.6.peg.280)

163. 4 Hydroxy L glutamate 2 oxoglutarate aminotransferase
   2 Oxoglutarate + 4 Hydroxy L glutamate <-> L Glutamate + 4 Hydroxy 2 oxoglutarate  (cytosol_0)
   Genes: (fig|484018.6.peg.1417) or (fig|484018.6.peg.28) or (fig|484018.6.peg.2543) or (fig|484018.6.peg.1782)

164. N Formimino L glutamate formiminohydrolase
   L Glutamate + Formamide -> H2O + N Formimino L glutamate  (cytosol_0)
   Genes: (fig|484018.6.peg.2217) or (fig|484018.6.peg.2220)

165. 5 Formiminotetrahydrofolate L glutamate N formiminotransferase
   L Glutamate + 5 Formiminotetrahydrofolate <-> Tetrahydrofolate + N Formimino L glutamate  (cytosol_0)
   Genes: fig|484018.6.peg.2771

166. S aminomethyldihydrolipoylprotein 6S tetrahydrofolate aminomethyltransferase ammonia forming
   Tetrahydrofolate + S Aminomethyldihydrolipoylprotein -> NH3 + 5 10 Methylenetetrahydrofolate + Dihydrolipolprotein  (cytosol_0)
   Genes: (fig|484018.6.peg.3293) and (fig|484018.6.peg.1721)

167. 5 methyltetrahydrofolate NADP oxidoreductase
   NADP + 5 Methyltetrahydrofolate <-> NADPH + H + 5 10 Methylenetetrahydrofolate  (cytosol_0)
   Genes: fig|484018.6.peg.2181

168. 5 10 methylenetetrahydrofolate NADP oxidoreductase
   NADP + 5 10 Methylenetetrahydrofolate <-> NADPH + 5 10 Methenyltetrahydrofolate  (cytosol_0)
   Genes: (fig|484018.6.peg.1742) and (fig|484018.6.peg.1742)

169. 5 methyltetrahydrofolate NAD oxidoreductase
   NAD + 5 Methyltetrahydrofolate <-> NADH + H + 5 10 Methylenetetrahydrofolate  (cytosol_0)
   Genes: fig|484018.6.peg.2181

170. 5 10 Methylenetetrahydrofolate 3 methyl 2 oxobutanoate hydroxymethyltransferase
   H2O + 3 Methyl 2 oxobutanoate + 5 10 Methylenetetrahydrofolate <-> Tetrahydrofolate + 2 Dehydropantoate  (cytosol_0)
   Genes: (fig|484018.6.peg.2002) or ((fig|484018.6.peg.2217) or (fig|484018.6.peg.2220))

171. 5 6 7 8 tetrahydrofolate NADP oxidoreductase
   NADP + Tetrahydrofolate <-> NADPH + H + Dihydrofolate  (cytosol_0)
   Genes: fig|484018.6.peg.2800

172. dihydrofolate NADP oxidoreductase
   NADP + Dihydrofolate <-> NADPH + H + Folate  (cytosol_0)
   Genes: fig|484018.6.peg.2800

173. Tetrahydrofolate L glutamate gamma ligase ADP forming
   ATP + L Glutamate + Tetrahydrofolate -> ADP + Phosphate + H + THF L glutamate  (cytosol_0)
   Genes: (fig|484018.6.peg.2012) and (fig|484018.6.peg.2012)

174. Pantoate NADP 2 oxidoreductase
   NADP + Pantoate <-> NADPH + H + 2 Dehydropantoate  (cytosol_0)
   Genes: (fig|484018.6.peg.2453) or (fig|484018.6.peg.969) or (fig|484018.6.peg.969)

175. 2 dehydropantoate formaldehyde lyase 3 methyl 2 oxobutanoate forming
   2 Dehydropantoate <-> Formaldehyde + 3 Methyl 2 oxobutanoate  (cytosol_0)
   Genes: (fig|484018.6.peg.2217) or (fig|484018.6.peg.2220)

176. formaldehyde NAD oxidoreductase mycothiol formylating
   NAD + Formaldehyde + Mycothiol <-> NADH + H + S Formylmycothiol  (cytosol_0)
   Genes: fig|484018.6.peg.1053

177. methanol hydrogen peroxide oxidoreductase
   H2O2 + Methanol <-> 2 H2O + Formaldehyde  (cytosol_0)
   Genes: fig|484018.6.peg.1580

178. acetyl CoA 3 methyl 2 oxobutanoate C acetyltransferase thioester hydrolysing carboxymethyl forming
   H2O + Acetyl CoA + 3 Methyl 2 oxobutanoate -> CoA + H + 2 Isopropylmalate  (cytosol_0)
   Genes: fig|484018.6.peg.1561

179. 2 Isopropylmalate hydro lyase
   2 Isopropylmalate <-> H2O + 2 Isopropylmaleate  (cytosol_0)
   Genes: (fig|484018.6.peg.1563) or (fig|484018.6.peg.1562) or ((fig|484018.6.peg.1562) and (fig|484018.6.peg.1563))

180. 3 Isopropylmalate hydro lyase
   3 Isopropylmalate <-> H2O + 2 Isopropylmaleate  (cytosol_0)
   Genes: (fig|484018.6.peg.1563) or (fig|484018.6.peg.1562) or ((fig|484018.6.peg.1562) and (fig|484018.6.peg.1563))

181. L Valine 2 oxoglutarate aminotransferase
   2 Oxoglutarate + L Valine <-> L Glutamate + 3 Methyl 2 oxobutanoate  (cytosol_0)
   Genes: fig|484018.6.peg.2914

182. L Glutamate NADP oxidoreductase deaminating
   H2O + NADP + L Glutamate <-> NADPH + NH3 + 2 Oxoglutarate + H  (cytosol_0)
   Genes: (fig|484018.6.peg.1760) or (fig|484018.6.peg.1743)

183. L Aspartate 2 oxoglutarate aminotransferase
   2 Oxoglutarate + L Aspartate <-> L Glutamate + Oxaloacetate  (cytosol_0)
   Genes: (fig|484018.6.peg.1417) or (fig|484018.6.peg.28) or (fig|484018.6.peg.2543) or (fig|484018.6.peg.1782)

184. ATP L glutamate 1 phosphotransferase
   ATP + L Glutamate + H <-> ADP + L Glutamyl 1 phosphate  (cytosol_0)
   Genes: fig|484018.6.peg.2690